One subsystem of Path2Models BMID000000142342, a genome-scale metabolic model of Lactobacillus helveticus (strain H10): 12 reactions and 10 genes.
The model assigns no subsystems; reactions are grouped by the KEGG pathway of their KEGG reaction, so a group may be only a fragment of its pathway. Arrows are two-way because the pipeline did not curate directions.

1. sn-Glycerol-3-phosphate:NAD+ 2-oxidoreductase, EC 1.1.1.261, 1.1.1.8, 1.1.1.94
   H(+) + NADH(2-) + glycerone phosphate ⇌ sn-glycerol 3-phosphate(2-) + NAD(+)  (intracellular)
   Genes: LBHH_1435

2. acyl-CoA:sn-glycerol-3-phosphate 1-O-acyltransferase, EC 2.3.1.15
   CoA + 1-acyl-sn-glycerol 3-phosphate ⇌ acyl-CoA + sn-glycerol 3-phosphate(2-)  (intracellular)
   Genes: LBHH_0772 or LBHH_0925

3. acyl-CoA:1-acyl-sn-glycerol-3-phosphate 2-O-acyltransferase, EC 2.3.1.51
   a 1,2-diacylglycerol-3-phosphate + CoA ⇌ 1-acyl-sn-glycerol 3-phosphate + acyl-CoA  (intracellular)
   Genes: LBHH_0801

4. sn-Glycero-3-phosphoethanolamine glycerophosphohydrolase, EC 3.1.4.2, 3.1.4.46
   H2O + sn-glycero-3-phosphoethanolamine zwitterion ⇌ H(+) + ethanolamine + sn-glycerol 3-phosphate(2-)  (intracellular)
   Genes: LBHH_1607

5. L-1-phosphatidylethanolamine:L-serine phosphatidyltransferase, EC 2.7.8.29
   ethanolamine + 3-sn-phosphatidyl-L-serine ⇌ sn-glycero-3-phosphoethanolamine zwitterion + L-serine  (intracellular)
   Genes: LBHH_0470

6. Phsophatidyl-L-serine carboxy-lyase, EC 4.1.1.65
   H(+) + 3-sn-phosphatidyl-L-serine ⇌ CO(2) + sn-glycero-3-phosphoethanolamine zwitterion  (intracellular)
   Genes: LBHH_0470

7. sn-Glycerol-3-phosphate:NADP+ 2-oxidoreductase, EC 1.1.1.261, 1.1.1.94
   H(+) + NADPH + glycerone phosphate ⇌ NADP(+) + sn-glycerol 3-phosphate(2-)  (intracellular)
   Genes: LBHH_1435

8. sn-Glycero-3-phosphocholine glycerophosphohydrolase, EC 3.1.4.2, 3.1.4.46
   H2O + L-alpha-glycerophosphocholine ⇌ H(+) + sn-glycerol 3-phosphate(2-) + choline  (intracellular)
   Genes: LBHH_1607

9. CDP-diacylglycerol:sn-glycerol-3-phosphate 3-phosphatidyltransferase, EC 2.7.8.5
   H(+) + CMP + 3-(3-sn-phosphatidyl)-sn-glycerol 1-phosphate ⇌ a CDP-diacylglycerol + sn-glycerol 3-phosphate(2-)  (intracellular)
   Genes: LBHH_1448

10. CTP:phosphatidate cytidyltransferase, EC 2.7.7.41
   H(+) + diphosphate(3-) + a CDP-diacylglycerol ⇌ H(+) + a 1,2-diacylglycerol-3-phosphate + CTP(3-)  (intracellular)
   Genes: LBHH_0808

11. CDP-diacylglycerol:phosphatidylglycerol 3-phosphatidyltransferase, EC 2.7.8.-, 2.7.8.5
   H(+) + CMP + a cardiolipin ⇌ a CDP-diacylglycerol + sn-glycerol 3-phosphate(2-)  (intracellular)
   Genes: LBHH_0132 or LBHH_0833

12. R07390, EC 2.7.8.-
   alditol + a cardiolipin ⇌ 2 sn-glycerol 3-phosphate(2-)  (intracellular)
   Genes: LBHH_0132 or LBHH_0833

Subsystem: Glycerophospholipid metabolism